Lactobacillus reuteri strain 482_54 (Tjmoutinho/Lactobacillus): alpha-Linolenic acid metabolism
Organism: Limosilactobacillus reuteri
3 reactions and 1 gene.
The model file names no subsystems; reactions are grouped by the subsystem or pathway that their identifiers have in BiGG, VMH, KEGG or MetaCyc, so a group may be only a fragment of its pathway.

1. rxn07680 (rxn07680_c), EC 1.1.1.211, 1.1.1.35
   NAD + 3-Hydroxy-OPC8-CoA <-> NADH + H+ + 3-Oxo-OPC8-CoA  (cytosol)
   Genes: 1598_._177_._peg_._788

2. rxn07688 (rxn07688_c), EC 1.1.1.211, 1.1.1.35
   NAD + 3-Hydroxy-OPC4-CoA <-> NADH + H+ + 3-Oxo-OPC4-CoA  (cytosol)
   Genes: 1598_._177_._peg_._788

3. rxn07684 (rxn07684_c), EC 1.1.1.211, 1.1.1.35
   NAD + 3-Hydroxy-OPC6-CoA <-> NADH + H+ + 3-Oxo-OPC6-CoA  (cytosol)
   Genes: 1598_._177_._peg_._788